Path2Models BMID000000142497: Arginine and proline metabolism
Organism: Candidatus Portiera aleyrodidarum BT-QVLC
3 reactions and 3 genes.
The model assigns no subsystems; reactions are grouped by the KEGG pathway of their KEGG reaction, so a group may be only a fragment of its pathway. Arrows are two-way because the pipeline did not curate directions.

reaction | equation | compartment | EC | gene rule | PMID
L-Citrulline:L-aspartate ligase (AMP-forming) | H(+) + diphosphate(3-) + AMP + (N(omega)-L-arginino)succinate(1-) ⇌ L-citrulline zwitterion + ATP + L-aspartate(1-) | intracellular | 6.3.4.5 | PAQ_240 | -
Carbamoyl-phosphate:L-ornithine carbamoyltransferase | H(+) + L-citrulline zwitterion + phosphate ⇌ L-ornithinium(1+) + carbamoyl phosphate(2-) | intracellular | 2.1.3.3 | PAQ_036 | -
N2-Acetyl-L-ornithine:2-oxoglutarate aminotransferase | 2-oxoglutarate + N(2)-acetyl-L-ornithine zwitterion ⇌ 2-acetamido-5-oxopentanoate + L-glutamate | intracellular | 2.6.1.11 | PAQ_236 | -

Genes: PAQ_240, PAQ_036, PAQ_236